model_modified (SysBioChalmers/EnzymeConstrained_humanModels): Protein modification
Organism: Homo sapiens
6 reactions and 107 genes.

reaction | equation | compartment | EC | gene rule | PMID
HMR_7624 | [protein]-omega-N-(ADP-D-ribosyl)-L-arginine + H2O => [protein]-L-arginine + ADP-ribose | cytosol | 3.2.2.19 | ADPRH | -
HMR_7622 | [protein]-L-arginine + H2O => [protein]-L-citrulline + NH3 | cytosol | 3.5.3.15 | PADI4 or PADI6 | -
HMR_7626 | H2O + N(omega)-(ADP-D-ribosyl)-L-arginine => ADP-ribose + arginine | cytosol | 3.2.2.19 | ADPRH | -
HMR_7621 | arginine => [protein]-L-arginine + H+ + H2O | cytosol | - | - | -
HMR_7617 | [protein]-L-tyrosine + ATP => [protein]-tyrosine-phosphate + ADP | cytosol | 2.7.10.1, 2.7.10.2, 2.7.12.1, 2.7.12.2 | (MAP2K2 and MAP2K1) or DYRK4 or BTK or FYN or CLK1 or MAP2K3 or TNK2 or MAP2K4 or FGFR2 or TESK2 or MAP2K7 or TYRO3 or ABL1 or CSK or TYK2 or TESK1 or TTK or CLK4 or ZAP70 or DYRK2 or EPHB2 or BLK or MAP2K5 or IGF1R or NTRK3 or ABL2 or MERTK or KIT or DYRK1A or FGFR4 or JAK1 or RYK or MST1R or LMTK2 or SYK or SPRYD3 or PBK or INSR or PEAK1 or TNK1 or YES1 or CLK2 or CLK3 or ROR1 or EPHB4 or DDR1 or LYN or PRAG1 | -
HMR_7618 | [protein]-tyrosine-phosphate + H2O => [protein]-L-tyrosine + Pi | cytosol | 3.1.3.48 | PTPRU or EYA2 or PTPN18 or PTPN23 or PTPRC or DUSP12 or SSH1 or PTPN4 or MTMR3 or CDKN3 or CDC25B or EYA1 or DUSP3 or PTPMT1 or DUSP16 or PTPN6 or PTP4A1 or EPM2A or DUSP22 or DNAJC6 or DUSP1 or DUSP4 or PTPRB or PTPN12 or STYXL1 or PTPRA or DUSP5 or DUSP6 or SSH2 or PTPRF or DUSP10 or ACP1 or PTPN7 or DUSP11 or PTPRJ or PTPRK or DUSP2 or EYA3 or CDC25C or DUSP23 or CDC25A or DUSP7 or PTPN9 or SSH3 or PTPRM or PTPN2 or PTPN11 or PTP4A2 or PTP4A3 or DUSP8 or DUSP28 or PTPN1 or CHMP4A or TPTE or DUSP14 | -